A KEGG organism pathway
Organism: Novosphingobium sp. Gsoil 351 (Prokaryotes > Bacteria > Alphaproteobacteria > Novosphingobium)
Genes are placed on KEGG's reference pathway by orthology. The organism may not use every step.
Only part of this genome's gene assignments is listed here.

[Reactions]
alpha-D-Ribose 1,2-cyclic phosphate 5-phosphate => D-Ribose 1,5-bisphosphate. alpha-D-Ribose 1,2-cyclic phosphate 5-phosphate + H2O <=> D-Ribose 1,5-bisphosphate (R10205, EC 3.1.4.55). Catalysed by phosphoribosyl 1,2-cyclic phosphate phosphodiesterase: GKE62_01055.

This pathway is Phosphonate and phosphinate metabolism - Novosphingobium sp. Gsoil 351.
KEGG pathway nog00440
Class: Metabolism > Metabolism of other amino acids
